Path2Models BMID000000141260: Selenocompound metabolism
Organism: Methylocella silvestris (strain BL2 / DSM 15510 / NCIMB 13906)
13 reactions and 17 genes.
The model assigns no subsystems; reactions are grouped by the KEGG pathway of their KEGG reaction, so a group may be only a fragment of its pathway. Arrows are two-way because the pipeline did not curate directions.

reaction | equation | compartment | EC | gene rule | PMID
MNXR15372_i: Hydrogen selenide:NADP+ oxidoreductase | 2 H(+) + 3 H2O + 3 NADP(+) + hydrogen selenide <-> 5 H(+) + selenous acid + 3 NADPH | intracellular | 1.8.1.2, 1.8.1.9 | Msil_2331 or Msil_2812 or Msil_3550 | -
MNXR61124_i: R09367 | H(+) + selenous acid + 4 glutathione <-> glutathione disulfide(2-) + 3 H2O + selenodiglutathione(2-) | intracellular | - | - | -
MNXR4805_i: ATP:selenide, water phosphotransferase | H2O + ATP + hydrogen selenide <-> H(+) + selenophosphate + AMP + phosphate | intracellular | 2.7.9.3 | Msil_3330 or MetaCyc_GCND_3382_MONOMER | -
MNXR55909_i: selenophosphate:L-seryl-tRNASec selenium transferase | H(+) + phosphate + L-selenocysteinyl-tRNA(Sec) <-> selenophosphate + L-seryl-tRNA(Sec) | intracellular | 2.9.1.1 | Msil_3334 or MetaCyc_GCND_3386_MONOMER | -
MNXR57189_i: L-selenocysteine selenide-lyase (L-alanine-forming) | H(+) + L-alanine zwitterion + an oxidized electron acceptor + hydrogen selenide <-> AH2 + L-selenocysteine zwitterion | intracellular | 4.4.1.16 | Msil_0488 or MetaCyc_GCND_496_MONOMER | -
MNXR15849_i: O-phosphorylhomoserine:selenocysteine Se-(3-amino-3-carboxypropyl)transferase | H(+) + O-phosphonato-L-homoserine(2-) + L-selenocysteine zwitterion <-> H(+) + L-selenocystathionine + phosphate | intracellular | 2.5.1.-, 2.5.1.48 | Msil_0328 | -
MNXR11613_i: O4-succinyl-L-homoserine:L-selenocysteine Se-(3-amino-3-carboxypropyl)transferase | H(+) + L-selenocystathionine + succinate(2-) <-> L-selenocysteine zwitterion + O-succinyl-L-homoserinate(1-) | intracellular | 2.5.1.48 | Msil_0328 | -
MNXR15847_i: Selenocystathionine L-homocysteine-lyase (deaminating) | 2 H(+) + NH4(+) + pyruvate + selenohomocysteine <-> 2 H(+) + L-selenocystathionine + H2O | intracellular | 4.4.1.8 | Msil_1707 or MetaCyc_GCND_1736_MONOMER | -
MNXR55908_i: ATP:selenate adenylyltransferase | 2 H(+) + selenic acid + ATP <-> 2 H(+) + diphosphate(3-) + adenosine 5'-phosphoselenate | intracellular | 2.7.7.4 | Msil_1779 or Msil_1780 or MetaCyc_GCND_1813_MONOMER | -
MNXR59708_i: Selenomethionine:tRNAMet ligase (AMP-forming) | diphosphate(3-) + AMP + Sem-tRNA(Met) <-> L-selenomethionine + ATP + tRNA(Met) | intracellular | 6.1.1.10 | Msil_0541 | -
MNXR61122_i: 5-methyltetrahydropteroyltri-L-glutamate:L-selenohomocysteine Se-methyltransferase | 5 H(+) + L-selenomethionine + tetrahydropteroyltri-L-glutamate(4-) <-> 5 H(+) + selenohomocysteine + 5-methyltetrahydropteroyltri-L-glutamate(4-) | intracellular | 2.1.1.13, 2.1.1.14 | Msil_3545 | -
MNXR61123_i: Se-methyl-L-selenocysteine methaneselenol-lyase (deaminating; pyruvate-forming) | H2O + Se-methyl-L-selenocysteine zwitterion <-> NH4(+) + pyruvate + methylselenol | intracellular | 4.4.1.16 | Msil_0488 | -
MNXR61128_i: methaneselenol:NADP+ oxidoreductase | 2 H2O + 2 NADP(+) + methylselenol <-> 2 H(+) + Methylselenic acid + 2 NADPH | intracellular | 1.8.1.9 | Msil_2331 or Msil_2812 or Msil_3550 | -